One subsystem of KBase model GCF_000217795.1, a genome-scale metabolic model of Thermodesulfatator indicus DSM 15286: 7 reactions and 7 genes.
The model file names no subsystems; reactions are grouped by the subsystem or pathway that their identifiers have in BiGG, VMH, KEGG or MetaCyc, so a group may be only a fragment of its pathway.

1. Pyruvate:carbon-dioxide ligase (ADP-forming), EC 6.4.1.1
   ATP + Pyruvate + H2CO3 ⇌ ADP + Phosphate + Oxaloacetate + H+  (cytosol)
   Genes: THEIN_RS00325 and THEIN_RS05330

2. (S)-malate:NAD+ oxidoreductase, EC 1.1.1.299, 1.1.1.37
   NAD + L-Malate ⇌ NADH + Oxaloacetate + H+  (cytosol)
   Genes: THEIN_RS07260

3. (S)-malate hydro-lyase (fumarate-forming), EC 4.2.1.2
   L-Malate ⇌ H2O + Fumarate  (cytosol)
   Genes: THEIN_RS04875 and THEIN_RS10140

4. Isocitrate:NADP+ oxidoreductase (decarboxylating), EC 1.1.1.42
   NADP + Isocitrate ⇌ NADPH + H+ + Oxalosuccinate  (cytosol)
   Genes: THEIN_RS09305

5. oxalosuccinate carboxy-lyase (2-oxoglutarate-forming), EC 1.1.1.42, 4.1.1.-
   H+ + Oxalosuccinate → CO2 + 2-Oxoglutarate  (cytosol)
   Genes: THEIN_RS09305

6. isocitrate hydro-lyase (cis-aconitate-forming), EC 4.2.1.3
   Isocitrate ⇌ H2O + cis-Aconitate  (cytosol)
   Genes: THEIN_RS08230

7. citrate hydro-lyase (cis-aconitate-forming), EC 4.2.1.3, 4.2.1.4
   Citrate ⇌ H2O + cis-Aconitate  (cytosol)
   Genes: THEIN_RS08230

Subsystem: Citrate cycle (TCA cycle)